Gut microbiome atlas model msp_0259: Glycerophospholipid metabolism
Organism: Coprococcus comes (metagenomic species pangenome msp_0259)
9 reactions.
The model file names no subsystems; reactions are grouped by the subsystem or pathway that their identifiers have in BiGG, VMH, KEGG or MetaCyc, so a group may be only a fragment of its pathway.

- H2O + Glycerophosphocholine => Glycerol-3-phosphate + Choline in the cytosol. sn-Glycero-3-phosphocholine glycerophosphohydrolase (EC 3.1.4.2, 3.1.4.46), no gene assigned.
- FAD + Glycerol-3-phosphate <=> Glycerone-phosphate + FADH2 in the cytosol. sn-Glycerol-3-phosphate:(acceptor) 2-oxidoreductase (EC 1.1.99.5), no gene assigned.
- NADH + H+ + Glycerone-phosphate => NAD + Glycerol-3-phosphate in the cytosol. sn-Glycerol-3-phosphate:NAD+ 2-oxidoreductase (EC 1.1.1.8, 1.1.1.94, 1.1.1.261), no gene assigned.
- Glycerol-3-phosphate + CDP-diacylglycerol => CMP + Phosphatidylglycerophosphate in the cytosol. CDPdiacylglycerol:sn-glycerol-3-phosphate 3-phosphatidyltransferase (EC 2.7.8.5), no gene assigned.
- NADPH + H+ + Glycerone-phosphate => NADP + Glycerol-3-phosphate in the cytosol. sn-Glycerol-3-phosphate:NADP+ 2-oxidoreductase (EC 1.1.1.261, 1.1.1.94), no gene assigned.
- H2O + Glycerophosphoethanolamine => Glycerol-3-phosphate + Aminoethanol in the cytosol. sn-Glycero-3-phosphoethanolamine glycerophosphohydrolase (EC 3.1.4.2, 3.1.4.46), no gene assigned.
- CTP + 1,2-diacyl-sn-glycerol 3-phosphate <=> PPi + CDP-diacylglycerol in the cytosol. CTP:phosphatidate cytidyltransferase (EC 2.7.7.41), no gene assigned.
- H+ + ps_BS => CO2 + Phosphatidylethanolamine in the cytosol. Phsophatidyl-L-serine carboxy-lyase (EC 4.1.1.65), no gene assigned.
- 2 Phosphatidylglycerol <=> Glycerol + Cardiolipin in the cytosol. cardiolipin synthase (EC 2.7.8.-), no gene assigned.